16bestgem Phytophthora infestans: mixed acid fermentation
Organism: Phytophthora infestans
11 reactions and 82 genes.

reaction | equation | compartment | EC | gene rule | PMID
ATP:acetate phosphotransferase | ATP + acetate <-> ADP + acetyl phosphate | cytosol | - | PITG_18248T0 | -
Acetyl-CoA:orthophosphate acetyltransferase | phosphate + acetyl-CoA <-> acetyl phosphate + CoA | cytosol | - | (PITG_19183T0) or (PITG_07574T0) | -
Ethanol:NAD+ oxidoreductase | ethanol + NAD+ <-> acetaldehyde + NADH + H+ | cytosol | - | (PITG_20629T0) or (PITG_02902T0 and PITG_02899T0 and PITG_02901T0) or (PITG_05373T0) or (PITG_17850T0 and PITG_21743T0 and PITG_23241T0 and PITG_08869T0 and PITG_00972T0 and PITG_22864T0 and PITG_02188T0 and PITG_21744T0 and PITG_08841T0 and PITG_08843T0 and PITG_08842T0 and PITG_11623T0 and PITG_21585T0 and PITG_08846T0 and PITG_17046T0 and PITG_08850T0 and PITG_10855T0 and PITG_08867T0 and PITG_17045T0 and PITG_08866T0 and PITG_08803T0 and PITG_08845T0 and PITG_08844T0) or (PITG_08468T0) or (PITG_17850T0 and PITG_21743T0 and PITG_11293T0 and PITG_11295T0 and PITG_23241T0 and PITG_08869T0 and PITG_00972T0 and PITG_22864T0 and PITG_02188T0 and PITG_10292T0 and PITG_21744T0 and PITG_08841T0 and PITG_08843T0 and PITG_08842T0 and PITG_11623T0 and PITG_21585T0 and PITG_08846T0 and PITG_10293T0 and PITG_17046T0 and PITG_11294T0 and PITG_08850T0 and PITG_10855T0 and PITG_08867T0 and PITG_17045T0 and PITG_08866T0 and PITG_08803T0 and PITG_10290T0 and PITG_08845T0 and PITG_08844T0) or (PITG_09003T0) or (PITG_02428T0) or (PITG_10290T0 and PITG_11293T0 and PITG_10292T0 and PITG_10293T0 and PITG_11294T0 and PITG_11295T0) or (PITG_08679T0 and PITG_08677T0) or (PITG_08266T0 and PITG_10095T0) or (PITG_17667T0) | -
D-lactate dehydrogenase | (R)-lactate + NAD+ <-> pyruvate + NADH + H+ | cytosol | - | (PITG_01407T0 and PITG_01408T0) or (PITG_05555T0 and PITG_05553T0 and PITG_05556T0) or (PITG_08572T0) or (PITG_06444T0) or (PITG_02246T0 and PITG_02245T0) | -
(S)-Malate hydro-lyase | (S)-malate <-> fumarate + H2O | cytosol | - | (PITG_06604T0) or (PITG_00117T0) or (PITG_19351T0) | -
FRD | a menaquinol + fumarate <-> a menaquinone + succinate | cytosol | - | (PITG_19547T0 and PITG_19550T0) or (PITG_16480T0) or (PITG_18354T0) or (PITG_10951T0 and PITG_17237T0) or (PITG_12905T0) or (PITG_11138T0) | -
IDH (ambiguous) | D-threo-isocitrate + NADP+ <-> 2-oxoglutarate + CO2 + NADPH | cytosol | - | (PITG_23158T0 and PITG_07056T0) or (PITG_07056T0) or (PITG_23158T0) | -
(S)-malate:NAD+ oxidoreductase | (S)-malate + NAD+ <-> oxaloacetate + NADH + H+ | cytosol | - | (PITG_13614T0) or (PITG_15476T0) or (PITG_11088T0) or (PITG_03916T0) or (PITG_21153T0) | -
Citrate oxaloacetate-lyase ((pro-3S)-CH2COO- -> acetyl-CoA) | acetyl-CoA + H2O + oxaloacetate -> citrate + CoA + H+ | cytosol | - | PITG_02049T0 | -
phosphoenolpyruvate carboxylase | phosphoenolpyruvate + hydrogencarbonate -> phosphate + oxaloacetate | cytosol | - | PITG_00165T0 | -
ATP:pyruvate O2-phosphotransferase | H+ + phosphoenolpyruvate + ADP -> pyruvate + ATP | cytosol | - | (PITG_09393T0 and PITG_09394T0 and PITG_02757T0 and PITG_09400T0) or (PITG_16335T0) or (PITG_07405T0) or (PITG_02757T0) or (PITG_09393T0 and PITG_09394T0 and PITG_09400T0) or (PITG_19977T0 and PITG_07575T0) | -